Organism: Shigella sonnei Ss046
Category: Metabolite Pathway / Metabolic
Propagated by homology from SMP0000992

Summary:
The biosynthesis of threonine starts with L-aspartic acid being phosphorylated by an ATP driven Aspartate kinase resulting in an a release of an ADP and an L-aspartyl-4-phosphate. This compound interacts with a hydrogen ion through an NADPH driven aspartate semialdehyde dehydrogenase resulting in the release of a phosphate, an NADP and a L-aspartate-semialdehyde.The latter compound interacts with a hydrogen ion through a NADPH driven aspartate kinase / homoserine dehydrogenase resulting in the release of an NADP and a L-homoserine. L-homoserine is phosphorylated through an ATP driven homoserine kinase resulting in the release of an ADP, a hydrogen ion and a O-phosphohomoserine. The latter compound then interacts with a water molecule threonine synthase resulting in the release of a phosphate and an L-threonine.

Pathway: Secondary Metabolites: Threonine Biosynthesis from Aspartate (SMP0458240)